Bacteroides sp. 20_3 (Tharos-ux/miscoto_tp): Citric acid cycle
Organism: Parabacteroides sp. 20_3
18 reactions and 23 genes.

- Citrate <=> Isocitrate in the cytosol. aconitase (EC 4.2.1.3), encoded by 469591.4.peg.2681.
- H2O + cis-Aconitate <=> Isocitrate in the cytosol. aconitase (half-reaction B, Isocitrate hydro-lyase) (EC 4.2.1.3), encoded by 0000000.0.peg.2681.
- NADP+ + Isocitrate => NADPH + 2-Oxoglutarate + CO2 in the cytosol. isocitrate dehydrogenase (NADP) (EC 1.1.1.42), encoded by 469591.4.peg.2680.
- CO2 + Succinyl-CoA + Reduced ferredoxin <=> H+ + 2-Oxoglutarate + CoA + Oxidized ferredoxin in the cytosol. 2-oxoglutarate synthase (rev) (EC 1.2.7.3), encoded by (469591.4.peg.2308 and 469591.4.peg.2309 and 469591.4.peg.2310 and 469591.4.peg.2313 and 469591.4.peg.2314) or (469591.4.peg.4749 and 469591.4.peg.4750).
- Citrate <=> H2O + cis-Aconitate in the cytosol. aconitase (half-reaction A, Citrate hydro-lyase) (EC 4.2.1.3), encoded by 0000000.0.peg.2681.
- H+ + CoA + Citrate <=> H2O + Acetyl-CoA + Oxaloacetate in the cytosol. Oxaloacetate synthase, reversible (EC 2.3.3.1, 2.3.3.3, 4.1.3.7), encoded by 469591.4.peg.2679.
- NAD+ + (S)-malate(2-) <=> H+ + NADH + Oxaloacetate in the cytosol. malate dehydrogenase (EC 1.1.1.37), encoded by 469591.4.peg.3082 or 469591.4.peg.3728.
- ATP + Oxaloacetate <=> CO2 + ADP + Phosphoenolpyruvate in the cytosol. phosphoenolpyruvate carboxykinase (EC 4.1.1.49), encoded by 469591.4.peg.4748.
- ATP + Bicarbonate + pyruvate => H+ + phosphate + ADP + Oxaloacetate in the cytosol. pyruvate carboxylase (EC 6.4.1.1), encoded by 0000000.0.peg.3132 or 0000000.0.peg.3515.
- Ubiquinone-8 + FADH2 <=> Ubiquinol-8 + FAD in the cytosol. succinate dehyrdogenase (EC 1.3.99.1), encoded by 0000000.0.peg.4877 and 0000000.0.peg.4878.
- Fumarate + Menaquinol 8 => Menaquinone 8 + Succinate in the cytosol. fumarate reductase (EC 1.3.99.1), encoded by 0000000.0.peg.4877 or (0000000.0.peg.4877 and 0000000.0.peg.4878).
- Menaquinone 8 + Succinate => Fumarate + Menaquinol 8 in the cytosol. succinate dehydrogenase (irreversible) (menaquinone8), encoded by 469591.4.peg.4876 and 469591.4.peg.4877 and 469591.4.peg.4878.
- Fumarate + 2-Demethylmenaquinol 8 => 2-Demethylmenaquinone 8 + Succinate in the cytosol. fumarate reductase (EC 1.3.99.1), encoded by 0000000.0.peg.4877 or (0000000.0.peg.4877 and 0000000.0.peg.4878).
- Succinate + FAD <=> Fumarate + FADH2 in the cytosol. succinate dehydrogenase (EC 1.3.5.2), encoded by 0000000.0.peg.4877 and 0000000.0.peg.4878.
- Fumarate + Ubiquinol-8 => Succinate + Ubiquinone-8 in the cytosol. fumarate reductase (EC 1.3.99.1), no gene assigned.
- Succinate + Ubiquinone-8 => Fumarate + Ubiquinol-8 in the cytosol. succinate dehydrogenase (irreversible) (EC 1.3.5.2), encoded by 0000000.0.peg.4877 or (0000000.0.peg.4877 and 0000000.0.peg.4878).
- H2O + Fumarate <=> (S)-malate(2-) in the cytosol. fumarase (EC 4.2.1.2), encoded by 469591.4.peg.1647 or 469591.4.peg.4703.
- CoA + ATP + Succinate <=> phosphate + ADP + Succinyl-CoA in the cytosol. succinyl-CoA synthetase (ADP-forming) (EC 6.2.1.5), no gene assigned.